One subsystem of AGORA2 Enterococcus faecalis C19315WT, a genome-scale metabolic model of Enterococcus faecalis C19315WT, version 2.01: 4 reactions and 4 genes.

1. Adenine Phosphoribosyltransferase, EC 2.4.2.7, 2.4.2.8
   Adenine + 5-Phospho-alpha-D-ribose 1-diphosphate -> AMP + Diphosphate  (cytosol)
   Genes: Q9C_RS11960

2. Guanine Phosphoribosyltransferase, EC 2.4.2.22, 2.4.2.7, 2.4.2.8
   Guanine + 5-Phospho-alpha-D-ribose 1-diphosphate -> GMP + Diphosphate  (cytosol)
   Genes: Q9C_RS05295

3. Hypoxanthine Phosphoribosyltransferase (Hypoxanthine), EC 2.4.2.8
   Hypoxanthine + 5-Phospho-alpha-D-ribose 1-diphosphate -> IMP + Diphosphate  (cytosol)
   Genes: Q9C_RS05295

4. uracil phosphoribosyltransferase, EC 2.4.2.9
   5-Phospho-alpha-D-ribose 1-diphosphate + uracil -> Diphosphate + UMP  (cytosol)
   Genes: (Q9C_RS12120 or Q9C_RS15925) and Q9C_RS12120

Subsystem: Nucleotide salvage pathway